Reactions with no subsystem in Escherichia coli (genome 562.53992) (part 3 of 4)
Subsystem of BiGGr 562_53992, a genome-scale metabolic model of Escherichia coli (genome 562.53992). It holds 561 reactions and 219 genes.

reaction | equation | compartment | EC | gene rule | PMID
__Ecoli_panGEMs__LPLIPAL2ATE141: Lysophospholipase L2 (acyltransferase, 2-acyl-glycerophosphoethanolamine, n-C14:1) | 2-Acyl-sn-glycero-3-phosphoethanolamine (n-C14:1) + Phosphatidylglycerol (ditetradec-7-enoyl, n-C14:1) => Acyl phosphatidylglycerol (n-C14:1) + glycerophosphatidylethanolamine | cytosol | - | MKKCJAIF_02029 | -
__Ecoli_panGEMs__O16AT: Rhamanosyl-N-acetylglucosamyl-undecaprenyl diphosphate O-acetyltransferase (LPS O16 antigen biosynthesis) | acetyl-CoA(4-) + Rhamanosyl-N-acetylglucosamyl-undecaprenyl diphosphate => O-acetyl-rhamanosyl-N-acetylglucosamyl-undecaprenyl diphosphate + coenzyme A(4-) | cytosol | - | GAP | -
__Ecoli_panGEMs__O16GLCT1: Glucosyltransferase I (LPS O16 antigen biosynthesis) | O-acetyl-rhamanosyl-N-acetylglucosamyl-undecaprenyl diphosphate + UDP-alpha-D-glucose(2-) => Glucosyl-O-acetyl-rhamanosyl-N-acetylglucosamyl-undecaprenyl diphosphate + hydron + UDP(3-) | cytosol | - | GAP | -
__Ecoli_panGEMs__O16GALFT: Galactofuranosyltransferase (LPS O16 antigen biosynthesis) | Glucosyl-O-acetyl-rhamanosyl-N-acetylglucosamyl-undecaprenyl diphosphate + UDP-alpha-D-galactofuranose(2-) => Galactofuranosyl-glucosyl-O-acetyl-rhamanosyl-N-acetylglucosamyl-undecaprenyl diphosphate + hydron + UDP(3-) | cytosol | - | GAP | -
__Ecoli_panGEMs__O16GLCT2: Glucosyltransferase II (LPS O16 antigen biosynthesis) | Galactofuranosyl-glucosyl-O-acetyl-rhamanosyl-N-acetylglucosamyl-undecaprenyl diphosphate + UDP-alpha-D-glucose(2-) => hydron + O16 antigen undecaprenyl diphosphate + UDP(3-) | cytosol | - | - | -
__Ecoli_panGEMs__PUACGAMS: Poly-?-1,6-N-acetyl-D-glucosamine synthase | Poly-?-1,6-N-acetyl-D-glucosamine + UDP(3-) <=> UDP-N-acetyl-alpha-D-glucosamine(2-) | cytosol | - | MKKCJAIF_03816 and MKKCJAIF_03817 | -
__Ecoli_panGEMs__APH140: Acylphosphatase (C14:0) | H2O + Tetradecanoyl-phosphate (n-C14:0) => 2 hydron + phosphate + tetradecanoate | cytosol | - | MKKCJAIF_03697 | -
__Ecoli_panGEMs__2AGPEAT140: 2-acyl-glycerophospho-ethanolamine acyltransferase (n-C14:0) | PE(0:0/14:0) + ATP(4-) + tetradecanoate => adenosine 5'-monophosphate(2-) + Phosphatidylethanolamine (ditetradecanoyl, n-C14:0) + diphosphate(3-) | cytosol | - | MKKCJAIF_00946 | -
__Ecoli_panGEMs__2AGPGAT140: 2-acyl-glycerophospho-glycerol acyltransferase (n-C14:0) | 2-Acyl-sn-glycero-3-phosphoglycerol (n-C14:0) + ATP(4-) + tetradecanoate => adenosine 5'-monophosphate(2-) + Phosphatidylglycerol (ditetradecanoyl, n-C14:0) + diphosphate(3-) | cytosol | - | MKKCJAIF_00946 | -
__Ecoli_panGEMs__LPLIPAL2ATG140: Lysophospholipase L2 (acyltransferase, 2-acyl-glycerophosphoglycerol, n-C14:0) | 2-Acyl-sn-glycero-3-phosphoglycerol (n-C14:0) + Phosphatidylglycerol (ditetradecanoyl, n-C14:0) => Acyl phosphatidylglycerol (n-C14:0) + sn-glycero-3-phosphoglycerol(1-) | cytosol | - | MKKCJAIF_02029 | -
__Ecoli_panGEMs__LPLIPAL2ATE140: Lysophospholipase L2 (acyltransferase, 2-acyl-glycerophosphoethanolamine, n-C14:0) | PE(0:0/14:0) + Phosphatidylglycerol (ditetradecanoyl, n-C14:0) => Acyl phosphatidylglycerol (n-C14:0) + glycerophosphatidylethanolamine | cytosol | - | MKKCJAIF_02029 | -
__Ecoli_panGEMs__SCYSDS: SUF Cysteine desulfuration | L-cysteine zwitterion + SufSE sulfur acceptor complex => L-alanine + SufSE with bound sulfur | cytosol | - | MKKCJAIF_04829 and MKKCJAIF_04828 | -
__Ecoli_panGEMs__FECRMR1: Ferrichrome reductase | FADH2(2-) + 2 Ferrichrome => FAD + 2 iron(2+) + 2 Ferrichrome minus Fe(III) + 2 hydron | cytosol | - | - | -
__Ecoli_panGEMs__ARBTNR1: Aerobactin reductase | 2 Aerobactin + FADH2(2-) => 2 aerobactinate(3-) + FAD + 2 iron(2+) + 2 hydron | cytosol | - | - | -
__Ecoli_panGEMs__FEOXAMR1: Ferroxamine reductase | FADH2(2-) + 2 Generic ferrioxamine-Fe-III => FAD + 2 iron(2+) + 2 Ferroxamine minus Fe(3) + 2 hydron | cytosol | - | MKKCJAIF_02594 | -
__Ecoli_panGEMs__FE3HOXR1: Fe(III)hydroxamate reductase | FADH2(2-) + 2 Fe(III)hydroxamate => FAD + 2 iron(2+) + 2 Fe(III)hydoxamate, unloaded + 2 hydron | cytosol | - | - | -
__Ecoli_panGEMs__CPGNR1: Coprogen(Fe(III)) reductase | 2 Coprogen + FADH2(2-) => 2 Coprogen unloaded (no Fe(III)) + FAD + 2 iron(2+) + 2 hydron | cytosol | - | - | -
__Ecoli_panGEMs__ACOAD7f: Acyl-CoA dehydrogenase (hexadecanoyl-CoA) | FAD + palmitoyl-CoA(4-) <=> FADH2(2-) + (E)-hexadec-2-enoyl-CoA(4-) | cytosol | - | MKKCJAIF_02881 | -
__Ecoli_panGEMs__ACOAD8f: Acyl-CoA dehydrogenase (octadecanoyl-CoA) | FAD + stearoyl-CoA(4-) <=> FADH2(2-) + trans-2-octadecenoyl-CoA(4-) | cytosol | - | MKKCJAIF_02881 | -
__Ecoli_panGEMs__ACOAD5f: Acyl-CoA dehydrogenase (dodecanoyl-CoA) | lauroyl-CoA(4-) + FAD <=> trans-dodec-2-enoyl-CoA(4-) + FADH2(2-) | cytosol | - | MKKCJAIF_02881 | -
__Ecoli_panGEMs__ACOAD3f: Acyl-CoA dehydrogenase (octanoyl-CoA) | FAD + octanoyl-CoA(4-) <=> FADH2(2-) + trans-oct-2-enoyl-CoA(4-) | cytosol | - | MKKCJAIF_02881 | -
__Ecoli_panGEMs__ACOAD2f: Acyl-CoA dehydrogenase (hexanoyl-CoA) | FAD + hexanoyl-CoA(4-) <=> FADH2(2-) + trans-hex-2-enoyl-CoA(4-) | cytosol | - | MKKCJAIF_02881 | -
__Ecoli_panGEMs__ACOAD4f: Acyl-CoA dehydrogenase (decanoyl-CoA) | decanoyl-CoA(4-) + FAD <=> trans-dec-2-enoyl-CoA(4-) + FADH2(2-) | cytosol | - | MKKCJAIF_02881 | -
__Ecoli_panGEMs__ACOAD6f: Acyl-CoA dehydrogenase (tetradecanoyl-CoA) | FAD + myristoyl-CoA(4-) <=> FADH2(2-) + trans-tetradec-2-enoyl-CoA(4-) | cytosol | - | MKKCJAIF_02881 | -
__Ecoli_panGEMs__ACOAD1fr: Acyl-CoA dehydrogenase (butanoyl-CoA) | crotonoyl-CoA(4-) + FADH2(2-) => butyryl-CoA(4-) + FAD | cytosol | - | MKKCJAIF_04844 | -
__Ecoli_panGEMs__ACOAD1fr:2: Acyl-CoA dehydrogenase (butanoyl-CoA) | butyryl-CoA(4-) + FAD => crotonoyl-CoA(4-) + FADH2(2-) | cytosol | - | MKKCJAIF_02881 | -
__Ecoli_panGEMs__APH180: Acylphosphatase (C18:0) | H2O + Octadecanoyl-phosphate (n-C18:0) => 2 hydron + octadecanoate + phosphate | cytosol | - | MKKCJAIF_03697 | -
__Ecoli_panGEMs__2AGPGAT180: 2-acyl-glycerophospho-glycerol acyltransferase (n-C18:0) | 2-Acyl-sn-glycero-3-phosphoglycerol (n-C18:0) + ATP(4-) + octadecanoate => adenosine 5'-monophosphate(2-) + Phosphatidylglycerol (dioctadecanoyl, n-C18:0) + diphosphate(3-) | cytosol | - | MKKCJAIF_00946 | -
__Ecoli_panGEMs__PGSA141: Phosphatidylglycerol synthase (n-C14:1) | CDP-1,2-ditetradec-7-enoylglycerol + sn-glycerol 3-phosphate(2-) => cytidine 5'-monophosphate(2-) + hydron + Phosphatidylglycerophosphate (ditetradec-7-enoyl, n-C14:1) | cytosol | - | MKKCJAIF_05129 | -
__Ecoli_panGEMs__PGPP141: Phosphatidylglycerol phosphate phosphatase (n-C14:1) | H2O + Phosphatidylglycerophosphate (ditetradec-7-enoyl, n-C14:1) => Phosphatidylglycerol (ditetradec-7-enoyl, n-C14:1) + phosphate | cytosol | - | MKKCJAIF_03102 or MKKCJAIF_04356 | -
__Ecoli_panGEMs__PSSA141: Phosphatidylserine syntase (n-C14:1) | CDP-1,2-ditetradec-7-enoylglycerol + L-serine => cytidine 5'-monophosphate(2-) + hydron + Phosphatidylserine (ditetradec-7-enoyl, n-C14:1) | cytosol | - | MKKCJAIF_00688 | -
__Ecoli_panGEMs__PSSA180: Phosphatidylserine syntase (n-C18:0) | CDP-1,2-dioctadecanoylglycerol + L-serine => cytidine 5'-monophosphate(2-) + hydron + Phosphatidylserine (dioctadecanoyl, n-C18:0) | cytosol | - | MKKCJAIF_00688 | -
__Ecoli_panGEMs__CDAPPA180: CDP-Diacylglycerol pyrophostatase (n-C18:0) | CDP-1,2-dioctadecanoylglycerol + H2O => cytidine 5'-monophosphate(2-) + 2 hydron + 1,2-dioctadecanoyl-sn-glycerol 3-phosphate | cytosol | - | MKKCJAIF_02128 | -
__Ecoli_panGEMs__PAPA180: Phosphatidate phosphatase (n-C18:0) | H2O + 1,2-dioctadecanoyl-sn-glycerol 3-phosphate => 1,2-dioctadecanoyl-sn-glycerol + phosphate | cytosol | - | MKKCJAIF_04356 | -
__Ecoli_panGEMs__DAGK180: Diacylglycerol kinase (n-C18:0) | 1,2-dioctadecanoyl-sn-glycerol + ATP(4-) => ADP(3-) + hydron + 1,2-dioctadecanoyl-sn-glycerol 3-phosphate | cytosol | - | MKKCJAIF_02266 | -
__Ecoli_panGEMs__CDAPPA140: CDP-Diacylglycerol pyrophostatase (n-C14:0) | CDP-1,2-ditetradecanoylglycerol + H2O => cytidine 5'-monophosphate(2-) + 2 hydron + 1,2-dimyrsitoylphosphatidate(2-) | cytosol | - | MKKCJAIF_02128 | -
__Ecoli_panGEMs__PGSA140: Phosphatidylglycerol synthase (n-C14:0) | CDP-1,2-ditetradecanoylglycerol + sn-glycerol 3-phosphate(2-) => cytidine 5'-monophosphate(2-) + hydron + Phosphatidylglycerophosphate (ditetradecanoyl, n-C14:0) | cytosol | - | MKKCJAIF_05129 | -
__Ecoli_panGEMs__PGPP140: Phosphatidylglycerol phosphate phosphatase (n-C14:0) | H2O + Phosphatidylglycerophosphate (ditetradecanoyl, n-C14:0) => Phosphatidylglycerol (ditetradecanoyl, n-C14:0) + phosphate | cytosol | - | MKKCJAIF_03102 or MKKCJAIF_04356 | -
__Ecoli_panGEMs__LPADSS: Lipid A disaccaride synthase | lipid X(2-) + UDP-2,3-bis(3-hydroxytetradecanoyl)glucosamine => hydron + 2,3,2',3'-tetrakis(3-hydroxytetradecanoyl)-alpha-D-glucosaminyl-1,6-beta-D-glucosamine 1-phosphate(2-) + UDP(3-) | cytosol | - | MKKCJAIF_02811 | -
__Ecoli_panGEMs__3HAD140: 3-hydroxyacyl-[acyl-carrier-protein] dehydratase (n-C14:0) | (R)-3-Hydroxytetradecanoyl-[acyl-carrier protein] => H2O + Trans-Tetradec-2-enoyl-[acyl-carrier protein] | cytosol | - | MKKCJAIF_03683 or MKKCJAIF_02809 | -
__Ecoli_panGEMs__PGSA181: Phosphatidylglycerol synthase (n-C18:1) | CDP-1,2-dioctadec-11-enoylglycerol + sn-glycerol 3-phosphate(2-) => cytidine 5'-monophosphate(2-) + hydron + Phosphatidylglycerophosphate (dioctadec-11-enoyl, n-C18:1) | cytosol | - | MKKCJAIF_05129 | -
__Ecoli_panGEMs__PGPP181: Phosphatidylglycerol phosphate phosphatase (n-C18:1) | H2O + Phosphatidylglycerophosphate (dioctadec-11-enoyl, n-C18:1) => Phosphatidylglycerol (dioctadec-11-enoyl, n-C18:1) + phosphate | cytosol | - | MKKCJAIF_04356 or MKKCJAIF_03102 | -
__Ecoli_panGEMs__LPLIPAL2ATG181: Lysophospholipase L2 (acyltransferase, 2-acyl-glycerophosphoglycerol, n-C18:1) | 2-Acyl-sn-glycero-3-phosphoglycerol (n-C18:1) + Phosphatidylglycerol (dioctadec-11-enoyl, n-C18:1) => Acyl phosphatidylglycerol (n-C18:1) + sn-glycero-3-phosphoglycerol(1-) | cytosol | - | MKKCJAIF_02029 | -
__Ecoli_panGEMs__LPLIPAL2ATE181: Lysophospholipase L2 (acyltransferase, 2-acyl-glycerophosphoethanolamine, n-C18:1) | 2-Acyl-sn-glycero-3-phosphoethanolamine (n-C18:1) + Phosphatidylglycerol (dioctadec-11-enoyl, n-C18:1) => Acyl phosphatidylglycerol (n-C18:1) + glycerophosphatidylethanolamine | cytosol | - | MKKCJAIF_02029 | -
__Ecoli_panGEMs__CFAS180G: Cyclopropane fatty acid synthase (Phosphatidylglycerol, n-C18:0) | 2 (S)-S-adenosyl-L-methionine + Phosphatidylglycerol (dioctadec-11-enoyl, n-C18:1) => 2 S-adenosyl-L-homocysteine zwitterion + Cyclopropane phosphatidylglycerol (dioctadec-11,12-cyclo-anoyl, n-C18:0 cyclo) + 2 hydron | cytosol | - | MKKCJAIF_04810 | -
__Ecoli_panGEMs__PSSA181: Phosphatidylserine syntase (n-C18:1) | CDP-1,2-dioctadec-11-enoylglycerol + L-serine => cytidine 5'-monophosphate(2-) + hydron + Phosphatidylserine (dioctadec-11-enoyl, n-C18:1) | cytosol | - | MKKCJAIF_00688 | -
__Ecoli_panGEMs__RNDR2b: Ribonucleoside-diphosphate reductase (GDP) (glutaredoxin) | GDP(3-) + Glutaredoxin (reduced) => dGDP(3-) + Glutaredoxin (oxidized) + H2O | cytosol | - | (MKKCJAIF_03573 and MKKCJAIF_00778 and MKKCJAIF_00779) or (MKKCJAIF_00778 and MKKCJAIF_00779 and MKKCJAIF_03977) or (MKKCJAIF_00778 and MKKCJAIF_00779 and MKKCJAIF_04802) or (MKKCJAIF_00778 and MKKCJAIF_00779 and MKKCJAIF_01759) | -
__Ecoli_panGEMs__PSSA161: Phosphatidylserine syntase (n-C16:1) | CDP-1,2-dihexadec-9-enoylglycerol + L-serine => cytidine 5'-monophosphate(2-) + hydron + Phosphatidylserine (dihexadec-9-enoyl, n-C16:1) | cytosol | - | MKKCJAIF_00688 | -
__Ecoli_panGEMs__PGSA161: Phosphatidylglycerol synthase (n-C16:1) | CDP-1,2-dihexadec-9-enoylglycerol + sn-glycerol 3-phosphate(2-) => cytidine 5'-monophosphate(2-) + hydron + Phosphatidylglycerophosphate (dihexadec-9-enoyl, n-C16:1) | cytosol | - | MKKCJAIF_05129 | -
__Ecoli_panGEMs__PGPP161: Phosphatidylglycerol phosphate phosphatase (n-C16:1) | H2O + Phosphatidylglycerophosphate (dihexadec-9-enoyl, n-C16:1) => Phosphatidylglycerol (dihexadec-9-enoyl, n-C16:1) + phosphate | cytosol | - | MKKCJAIF_03102 or MKKCJAIF_04356 | -
__Ecoli_panGEMs__FDMO4: FMNH2-dependent monooxygenase (butanesulfonate) | butane-1-sulfonate + FMNH2(2-) + dioxygen => butanal + FMN + H2O + hydron + sulfite | cytosol | - | MKKCJAIF_03662 | -
__Ecoli_panGEMs__FE3HOXR2: Fe(III)hydroxamate reductase | 2 Fe(III)hydroxamate + FMNH2(2-) => 2 iron(2+) + 2 Fe(III)hydoxamate, unloaded + FMN + 2 hydron | cytosol | - | - | -
__Ecoli_panGEMs__FDMO6: FMNH2-dependent monooxygenase (sulfoacetate) | FMNH2(2-) + dioxygen + sulfonatoacetate => FMN + glyoxylate + H2O + hydron + sulfite | cytosol | - | MKKCJAIF_03662 | -
__Ecoli_panGEMs__FECRMR2: Ferrichrome reductase | 2 Ferrichrome + FMNH2(2-) => 2 iron(2+) + 2 Ferrichrome minus Fe(III) + FMN + 2 hydron | cytosol | - | - | -
__Ecoli_panGEMs__ARBTNR2: Aerobactin reductase | 2 Aerobactin + FMNH2(2-) => 2 aerobactinate(3-) + 2 iron(2+) + FMN + 2 hydron | cytosol | - | - | -
__Ecoli_panGEMs__FEOXAMR2: Ferroxamine reductase | 2 Generic ferrioxamine-Fe-III + FMNH2(2-) => 2 iron(2+) + 2 Ferroxamine minus Fe(3) + FMN + 2 hydron | cytosol | - | MKKCJAIF_02594 | -
__Ecoli_panGEMs__FEENTERR2: Fe-enterobactin reduction (Fe(III)-unloading) | 2 Fe-enterobactin + FMNH2(2-) => 2 enterobactin + 2 iron(2+) + FMN + 2 hydron | cytosol | - | - | -
__Ecoli_panGEMs__FDMO2: FMNH2-dependent monooxygenase (methanesulfonate) | FMNH2(2-) + methanesulfonate + dioxygen => formaldehyde + FMN + H2O + hydron + sulfite | cytosol | - | MKKCJAIF_03662 | -
__Ecoli_panGEMs__CPGNR2: Coprogen(Fe(III)) reductase | 2 Coprogen + FMNH2(2-) => 2 Coprogen unloaded (no Fe(III)) + 2 iron(2+) + FMN + 2 hydron | cytosol | - | - | -
__Ecoli_panGEMs__DHNPA2r: Dihydroneopterin aldolase reversible | Dihydroneopterin <=> 2-amino-6-(hydroxymethyl)-7,8-dihydropteridin-4-ol + (Z)-1,2-ethenediol | cytosol | - | MKKCJAIF_01184 | -
__Ecoli_panGEMs__CDAPPA120: CDP-Diacylglycerol pyrophostatase (n-C12:0) | CDP-1,2-didodecanoylglycerol + H2O => cytidine 5'-monophosphate(2-) + 2 hydron + 1,2-didodecanoyl-sn-glycerol 3-phosphate | cytosol | - | MKKCJAIF_02128 | -
__Ecoli_panGEMs__PSSA120: Phosphatidylserine syntase (n-C12:0) | CDP-1,2-didodecanoylglycerol + L-serine => cytidine 5'-monophosphate(2-) + hydron + Phosphatidylserine (didodecanoyl, n-C12:0) | cytosol | - | MKKCJAIF_00688 | -
__Ecoli_panGEMs__APG3PAT181: Acyl-phosphate:glycerol-3-phosphate acyltransferase (C18:1) | sn-glycerol 3-phosphate(2-) + Octadecanoyl-phosphate (n-C18:1) => 1-octadec-11-enoyl-sn-glycerol 3-phosphate + hydron + phosphate | cytosol | - | MKKCJAIF_01185 | -
__Ecoli_panGEMs__APH181: Acylphosphatase (C18:1) | H2O + Octadecanoyl-phosphate (n-C18:1) => 2 hydron + oleate + phosphate | cytosol | - | MKKCJAIF_03697 | -
__Ecoli_panGEMs__2AGPGAT181: 2-acyl-glycerophospho-glycerol acyltransferase (n-C18:1) | 2-Acyl-sn-glycero-3-phosphoglycerol (n-C18:1) + ATP(4-) + oleate => adenosine 5'-monophosphate(2-) + Phosphatidylglycerol (dioctadec-11-enoyl, n-C18:1) + diphosphate(3-) | cytosol | - | MKKCJAIF_00946 | -
__Ecoli_panGEMs__2AGPEAT181: 2-acyl-glycerophospho-ethanolamine acyltransferase (n-C18:1) | 2-Acyl-sn-glycero-3-phosphoethanolamine (n-C18:1) + ATP(4-) + oleate => adenosine 5'-monophosphate(2-) + Phosphatidylethanolamine (dioctadec-11-enoyl, n-C18:1) + diphosphate(3-) | cytosol | - | MKKCJAIF_00946 | -
__Ecoli_panGEMs__METSOXR1: L-methionine-S-oxide reductase | L-methionine (S)-S-oxide + Reduced thioredoxin => H2O + L-methionine + Oxidized thioredoxin | cytosol | - | (MKKCJAIF_00685 and MKKCJAIF_02465) or (MKKCJAIF_01981 and MKKCJAIF_02465) or (MKKCJAIF_01704 and MKKCJAIF_00685) or (MKKCJAIF_01704 and MKKCJAIF_01981) | -
__Ecoli_panGEMs__METSOXR2: L-methionine-R-sulfoxide reductase | L-methionine (R)-S-oxide + Reduced thioredoxin => H2O + L-methionine + Oxidized thioredoxin | cytosol | - | (MKKCJAIF_00685 and MKKCJAIF_04982) or (MKKCJAIF_01981 and MKKCJAIF_04982) or (MKKCJAIF_05035 and MKKCJAIF_01981) or (MKKCJAIF_05035 and MKKCJAIF_00685) | -
__Ecoli_panGEMs__RNDR2: Ribonucleoside-diphosphate reductase (GDP) | GDP(3-) + Reduced thioredoxin => dGDP(3-) + H2O + Oxidized thioredoxin | cytosol | - | (MKKCJAIF_01981 and MKKCJAIF_00248 and MKKCJAIF_00249) or (MKKCJAIF_00685 and MKKCJAIF_00248 and MKKCJAIF_00249) | -
__Ecoli_panGEMs__THIORDXi: Hydrogen peroxide reductase (thioredoxin) | hydrogen peroxide + Reduced thioredoxin => 2 H2O + Oxidized thioredoxin | cytosol | - | (MKKCJAIF_01981 and MKKCJAIF_00577) or MKKCJAIF_04860 or (MKKCJAIF_00685 and MKKCJAIF_00577) | -
__Ecoli_panGEMs__DSBDR: DsbD reductase | Fused thiol:disulfide interchange protein (oxidized) + Reduced thioredoxin => Fused thiol:disulfide interchange protein (reduced) + Oxidized thioredoxin | cytosol | - | (MKKCJAIF_00685 and MKKCJAIF_02381) or (MKKCJAIF_01981 and MKKCJAIF_02381) | -
__Ecoli_panGEMs__HEMEOS: Heme O synthase | 2-trans,6-trans-farnesyl diphosphate(3-) + H2O + ferroheme b(2-) => ferroheme o(2-) + diphosphate(3-) | cytosol | - | MKKCJAIF_03113 | -
ICHORS:2: isochorismate synthase | chorismate(2-) => isochorismate(2-) | cytosol | - | MKKCJAIF_03266 | -
__Ecoli_panGEMs__DNMPPA: Dihydroneopterin monophosphate dephosphorylase | 7,8-dihydroneopterin 3'-phosphate(2-) + H2O => Dihydroneopterin + phosphate | cytosol | - | - | -
__Ecoli_panGEMs__DHNPTE: Dihydroneopterin epimerase | Dihydroneopterin <=> 7,8-dihydromonapterin | cytosol | - | MKKCJAIF_01184 | -
__Ecoli_panGEMs__CYANST: Cyanide sulfurtransferase | hydrogen cyanide + Thiosulfate => hydron + sulfite + thiocyanate | cytosol | - | MKKCJAIF_01529 or MKKCJAIF_00769 or MKKCJAIF_00623 | -
__Ecoli_panGEMs__GMAND: GDP-D-mannose dehydratase | GDP-alpha-D-mannose(2-) => Ecoli_panGEMs__gdpofuc_DUP1 + H2O | cytosol | - | MKKCJAIF_05418 | -
__Ecoli_panGEMs__GDMANE: GDP-4-dehydro-6-deoxy-D-mannose epimerase | Ecoli_panGEMs__gdpofuc_DUP1 => GDP-4-dehydro-6-deoxy-alpha-D-mannose(2-) | cytosol | - | MKKCJAIF_05417 | -
GLUN_1: glutaminase | L-glutamine + H2O => L-glutamate(1-) + ammonium | cytosol | - | MKKCJAIF_03170 or MKKCJAIF_04575 | -
__Ecoli_panGEMs__TDPAGTA: DTDP-4-amino-4,6-dideoxy-D-glucose transaminase | dTDP-4-dehydro-6-deoxy-alpha-D-glucose(2-) + L-glutamate(1-) => 2-oxoglutarate(2-) + DTDP-4-amino-4,6-dideoxy-D-galactose | cytosol | - | MKKCJAIF_01991 | -
__Ecoli_panGEMs__ASCBPL: L-ascorbate 6-phosphate lactonase | L-ascorbate-6-phosphate + H2O => 3-dehydro-L-gulonate 6-phosphate + hydron | cytosol | - | MKKCJAIF_02437 | -
PPTHpp: Phosphonate hydrogenase (periplasm) | H2O + hydrogenphosphite => dihydrogen + phosphate | periplasm | - | MKKCJAIF_03064 | -
__Ecoli_panGEMs__CYANSTpp: Cyanide sulfurtransferase (periplasmic) | hydrogen cyanide + Thiosulfate => hydron + sulfite + thiocyanate | periplasm | - | MKKCJAIF_04392 | -
SPODMpp: superoxide dismutase | 2 hydron + 2 superoxide => hydrogen peroxide + dioxygen | periplasm | 1.15.1.1 | MKKCJAIF_04794 | -
__Ecoli_panGEMs__LIPAHT2ex: Core oligosaccharide lipid A:hexadecanoate transferase (n-C16:0) (extracellular membrane) | Core oligosaccharide lipid A + hydron + hexadecanoate => H2O + Hepta-acylated core oligosaccharide lipid A (E. coli) | extracellular space | - | MKKCJAIF_03296 | -
__Ecoli_panGEMs__LIPAHTex: Lipid A:hexadecanoate transferase (n-C16:0) (extracellular membrane) | hydron + hexadecanoate + (Kdo)2-lipid A(6-) (E. coli) => H2O + Hepta-acylated KDO(2)-lipid (A) | extracellular space | - | MKKCJAIF_03296 | -
__Ecoli_panGEMs__ECAP1pp: Enterobacterial common antigen polymerase (periplasm) | 2 alpha-D-FucNAc4-(1->4)-beta-D-ManNAcA-(1->4)-D-GlcNAc-undecaprenyl diphosphate(3-) => (enterobacterial common antigen)x2 undecaprenyl-diphosphate + hydron + ditrans,polycis-undecaprenyl diphosphate(3-) | periplasm | - | MKKCJAIF_01985 and MKKCJAIF_01994 | -
__Ecoli_panGEMs__ECAP2pp: Enterobacterial common antigen polymerase (periplasm) | (enterobacterial common antigen)x2 undecaprenyl-diphosphate + alpha-D-FucNAc4-(1->4)-beta-D-ManNAcA-(1->4)-D-GlcNAc-undecaprenyl diphosphate(3-) => (enterobacterial common antigen)x3 undecaprenyl-diphosphate + hydron + ditrans,polycis-undecaprenyl diphosphate(3-) | periplasm | - | MKKCJAIF_01985 and MKKCJAIF_01994 | -
__Ecoli_panGEMs__ECAP3pp: Enterobacterial common antigen polymerase (periplasm) | (enterobacterial common antigen)x3 undecaprenyl-diphosphate + alpha-D-FucNAc4-(1->4)-beta-D-ManNAcA-(1->4)-D-GlcNAc-undecaprenyl diphosphate(3-) => (enterobacterial common antigen)x4 undecaprenyl-diphosphate + hydron + ditrans,polycis-undecaprenyl diphosphate(3-) | periplasm | - | MKKCJAIF_01985 and MKKCJAIF_01994 | -
__Ecoli_panGEMs__ECA4OALpp: Enterobacterial common antigen (x4) O-antigen ligase (periplasm) | Core oligosaccharide lipid A + (enterobacterial common antigen)x4 undecaprenyl-diphosphate => (enterobacterial common antigen)x4 core oligosaccharide lipid A + hydron + ditrans,polycis-undecaprenyl diphosphate(3-) | periplasm | - | GAP | -
__Ecoli_panGEMs__COLIPAKpp: Lipid A core kinase (periplasm) | Core oligosaccharide lipid A + ditrans,polycis-undecaprenyl diphosphate(3-) => Core oligosaccharide lipid A diphosphate + ditrans,polycis-undecaprenyl phosphate(2-) | periplasm | - | MKKCJAIF_00194 | -
__Ecoli_panGEMs__FE3HOXR3: Fe(III)hydroxamate reductase | 2 Fe(III)hydroxamate + 1,5-dihydroriboflavin => 2 iron(2+) + 2 Fe(III)hydoxamate, unloaded + 2 hydron + riboflavin | cytosol | - | - | -
__Ecoli_panGEMs__FEENTERR3: Fe-enterobactin reduction (Fe(III)-unloading) | 2 Fe-enterobactin + 1,5-dihydroriboflavin => 2 enterobactin + 2 iron(2+) + 2 hydron + riboflavin | cytosol | - | - | -
__Ecoli_panGEMs__LA4NTpp: 4-amino-4-deoxy-L-arabinotransferase (LPS lipid A modification, periplasmic face of membrane)) | Core oligosaccharide lipid A + Undecaprenyl phosphate-4-amino-4-deoxy-L-arabinose => 4-Amino-4-deoxy-L-arabinose modified core oligosaccharide lipid A + ditrans,polycis-undecaprenyl phosphate(2-) | periplasm | - | MKKCJAIF_00277 | -
__Ecoli_panGEMs__AGM4PA: N-Acetyl-D-glucosamine(anhydrous)N-Acetylmuramyl-tetrapeptide amidase | N-Acetyl-D-glucosamine(anhydrous)N-Acetylmuramyl-tetrapeptide + H2O => L-alanine-D-glutamate-meso-2,6-diaminoheptanedioate-D-alanine + N-Acetyl-D-glucosamine(anhydrous)N-Acetylmuramic acid | cytosol | - | MKKCJAIF_02740 | -
__Ecoli_panGEMs__4PCP: Tetrapeptide L,D-carboxypeptidase | L-alanine-D-glutamate-meso-2,6-diaminoheptanedioate-D-alanine + H2O => L-alanine-D-glutamate-meso-2,6-diaminoheptanedioate + D-alanine | cytosol | - | MKKCJAIF_04205 | -
__Ecoli_panGEMs__LADGMDH: L-alanyl-gamma-D-glutamyl-meso-diaminopimelate hydrolase | L-alanine-D-glutamate-meso-2,6-diaminoheptanedioate + H2O => meso-2,6-diaminopimelic acid dizwitterion + L-alanyl-D-glutamate(1-) | cytosol | - | MKKCJAIF_04412 | -
__Ecoli_panGEMs__UM3PL: UDP-N-acetylmuramate:L-alanyl-gamma-D-glutamyl-meso-diaminopimelate ligase | L-alanine-D-glutamate-meso-2,6-diaminoheptanedioate + ATP(4-) + UDP-N-acetyl-alpha-D-muramate(3-) => ADP(3-) + hydron + phosphate + UDP-N-acetyl-alpha-D-muramoyl-L-alanyl-D-gamma-glutamyl-meso-2,6-diaminoheptanedioate(4-) | cytosol | - | MKKCJAIF_02479 | -
__Ecoli_panGEMs__DAAD: D-Amino acid dehydrogenase | D-alanine + FAD + H2O => FADH2(2-) + ammonium + pyruvate | cytosol | - | MKKCJAIF_04202 | -
__Ecoli_panGEMs__UM4PL: UDP-N-acetylmuramate:L-alanyl-gamma-D-glutamyl-meso-diaminopimelate-D-alanine ligase | L-alanine-D-glutamate-meso-2,6-diaminoheptanedioate-D-alanine + ATP(4-) + UDP-N-acetyl-alpha-D-muramate(3-) => ADP(3-) + hydron + phosphate + UDP-N-acetylmuramoyl-L-alanyl-D-gamma-glutamyl-meso-2,6-diaminopimelate-D-alanine | cytosol | - | MKKCJAIF_02479 | -
__Ecoli_panGEMs__UM4PCP: UDP-N-acetylmuramoyl-L-alanyl-D-gamma-glutamyl-meso-2,6-diaminopimelate-D-alanine L,D-carboxypeptidase | H2O + UDP-N-acetylmuramoyl-L-alanyl-D-gamma-glutamyl-meso-2,6-diaminopimelate-D-alanine => D-alanine + UDP-N-acetyl-alpha-D-muramoyl-L-alanyl-D-gamma-glutamyl-meso-2,6-diaminoheptanedioate(4-) | cytosol | - | MKKCJAIF_04205 | -
__Ecoli_panGEMs__AGMH: N-Acetyl-D-glucosamine(anhydrous)N-Acetylmuramyl beta -1,4-N-acetylglucosaminidase | N-Acetyl-D-glucosamine(anhydrous)N-Acetylmuramic acid + H2O => N-acetyl-D-glucosamine + 1,6-anhydro-N-acetyl-beta-muramate | cytosol | - | MKKCJAIF_04019 | -
__Ecoli_panGEMs__DAPAL: 2,3-diaminopropionate amonnia lyase | 2,3-diaminopropionate + H2O => 2 ammonium + pyruvate | cytosol | - | MKKCJAIF_01000 | -
__Ecoli_panGEMs__ARBTNR3: Aerobactin reductase | 2 Aerobactin + 1,5-dihydroriboflavin => 2 aerobactinate(3-) + 2 iron(2+) + 2 hydron + riboflavin | cytosol | - | - | -
__Ecoli_panGEMs__FEOXAMR3: Ferroxamine reductase | 2 Generic ferrioxamine-Fe-III + 1,5-dihydroriboflavin => 2 iron(2+) + 2 Ferroxamine minus Fe(3) + 2 hydron + riboflavin | cytosol | - | MKKCJAIF_02594 | -
__Ecoli_panGEMs__FECRMR3: Ferrichrome reductase | 2 Ferrichrome + 1,5-dihydroriboflavin => 2 iron(2+) + 2 Ferrichrome minus Fe(III) + 2 hydron + riboflavin | cytosol | - | - | -
__Ecoli_panGEMs__CPGNR3: Coprogen(Fe(III)) reductase | 2 Coprogen + 1,5-dihydroriboflavin => 2 Coprogen unloaded (no Fe(III)) + 2 iron(2+) + 2 hydron + riboflavin | cytosol | - | - | -
__Ecoli_panGEMs__AAMYL: Alpha-amylase | 1,4-alpha-D-glucan => Maltohexaose | cytosol | - | MKKCJAIF_05144 | -
__Ecoli_panGEMs__AAMYLpp: Alpha-amylase (periplasm) | 1,4-alpha-D-glucan => Maltohexaose | periplasm | - | MKKCJAIF_01724 | -
__Ecoli_panGEMs__AGM4PCP: N-Acetyl-D-glucosamine(anhydrous)N-Acetylmuramyl-tetrapeptide L,D-carboxypeptidase | N-Acetyl-D-glucosamine(anhydrous)N-Acetylmuramyl-tetrapeptide + H2O => D-alanine + N-Acetyl-D-glucosamine(anhydrous)N-Acetylmuramyl-tripeptide | cytosol | - | MKKCJAIF_04205 | -
__Ecoli_panGEMs__AGM3PA: N-Acetyl-D-glucosamine(anhydrous)N-Acetylmuramyl-tripeptide amidase | N-Acetyl-D-glucosamine(anhydrous)N-Acetylmuramyl-tripeptide + H2O => L-alanine-D-glutamate-meso-2,6-diaminoheptanedioate + N-Acetyl-D-glucosamine(anhydrous)N-Acetylmuramic acid | cytosol | - | MKKCJAIF_02740 | -
__Ecoli_panGEMs__AGM3PH: N-Acetyl-D-glucosamine(anhydrous)N-Acetylmuramyl-tripeptide beta -1,4-N-acetylglucosaminidase | N-Acetyl-D-glucosamine(anhydrous)N-Acetylmuramyl-tripeptide + H2O => N-acetyl-D-glucosamine + 1,6-anhydrous-N-Acetylmuramyl-tripeptide | cytosol | - | MKKCJAIF_04019 | -
__Ecoli_panGEMs__AM3PA: Anhydrous-N-Acetylmuramyl-tripeptide amidase | 1,6-anhydrous-N-Acetylmuramyl-tripeptide + H2O => L-alanine-D-glutamate-meso-2,6-diaminoheptanedioate + 1,6-anhydro-N-acetyl-beta-muramate | cytosol | - | MKKCJAIF_02740 | -
__Ecoli_panGEMs__SELNPS: Selenophosphate synthase | ATP(4-) + H2O + selanide => adenosine 5'-monophosphate(2-) + phosphate + Selenophosphate | cytosol | - | MKKCJAIF_04964 | -
__Ecoli_panGEMs__UPLA4FNT: Undecaprenyl phosphate-L-Ara4FN transferase | ditrans,polycis-undecaprenyl phosphate(2-) + UDP-4-deoxy-4-formamido-beta-L-arabinopyranose(2-) => Undecaprenyl phosphate-4-amino-4-formyl-L-arabinose + UDP(3-) | cytosol | - | MKKCJAIF_00274 | -
__Ecoli_panGEMs__UPLA4FNF: Undecaprenyl phosphate-L-Ara4FN formylase | H2O + Undecaprenyl phosphate-4-amino-4-formyl-L-arabinose => formate + Undecaprenyl phosphate-4-amino-4-deoxy-L-arabinose | cytosol | - | MKKCJAIF_00276 | -
__Ecoli_panGEMs__HEPT2: Heptosyltransferase II (LPS core synthesis) | ADP-L-glycero-beta-D-manno-heptose(2-) + heptosyl-(KDO)2-lipid A(6-) => ADP(3-) + hydron + Heptosyl-heptosyl-kdo2-lipidA | cytosol | - | MKKCJAIF_01769 | -
__Ecoli_panGEMs__HEPK1: LPS heptose kinase I (LPS core synthesis) | ATP(4-) + Heptosyl-heptosyl-kdo2-lipidA => ADP(3-) + hydron + Phospho-heptosyl-heptosyl-kdo2-lipidA | cytosol | - | MKKCJAIF_01776 | -
__Ecoli_panGEMs__HEPT3: Heptosyltransferase III (LPS core synthesis) | ADP-L-glycero-beta-D-manno-heptose(2-) + Phospho-heptosyl-heptosyl-kdo2-lipidA => ADP(3-) + hydron + Heptosyl-phospho-heptosyl-heptosyl-kdo2-lipidA | cytosol | - | GAP | -
__Ecoli_panGEMs__HEPK2: LPS heptose kinase II (LPS core synthesis) | ATP(4-) + Heptosyl-phospho-heptosyl-heptosyl-kdo2-lipidA => ADP(3-) + hydron + Phospho-heptosyl-phospho-heptosyl-heptosyl-kdo2-lipidA | cytosol | - | GAP | -
__Ecoli_panGEMs__MOAT3C: 3-deoxy-D-manno-octulosonic acid transferase III (LPS core biosynthesis) | CMP-3-deoxy-beta-D-manno-octulosonate(2-) + Phospho-heptosyl-phospho-heptosyl-heptosyl-kdo2-lipidA => cytidine 5'-monophosphate(2-) + hydron + Kdo-phospho-heptosyl-phospho-heptosyl-heptosyl-kdo2-lipidA | cytosol | - | GAP | -
__Ecoli_panGEMs__RHAT1: Rhamnosyltransferase I (LPS core biosynthesis) | dTDP-6-deoxy-beta-L-mannose(2-) + Kdo-phospho-heptosyl-phospho-heptosyl-heptosyl-kdo2-lipidA => dTDP(3-) + hydron + Inner core oligosaccharide lipid A (E coli) | cytosol | - | GAP | -
__Ecoli_panGEMs__GLCTR1: Glucosyltransferase I (LPS core synthesis) | Inner core oligosaccharide lipid A (E coli) + UDP-alpha-D-glucose(2-) => Glucosyl-inner core oligosaccharide lipid A + hydron + UDP(3-) | cytosol | - | MKKCJAIF_01777 | -
__Ecoli_panGEMs__GALT1: Galactosyltransferase I (LPS core synthesis) | Glucosyl-inner core oligosaccharide lipid A + UDP-alpha-D-glucose(2-) => Galactosyl-glucosyl-inner core oligosaccharide lipid A + hydron + UDP(3-) | cytosol | - | GAP | -
__Ecoli_panGEMs__GLCTR2: Glucosyltransferase II (LPS core synthesis) | Galactosyl-glucosyl-inner core oligosaccharide lipid A + UDP-alpha-D-glucose(2-) => Glucosyl-galactosyl-glucosyl-inner core oligosaccharide lipid A + hydron + UDP(3-) | cytosol | - | GAP | -
__Ecoli_panGEMs__GLCTR3: Glucosyltransferase III (LPS core synthesis) | Glucosyl-galactosyl-glucosyl-inner core oligosaccharide lipid A + UDP-alpha-D-glucose(2-) => Glucosyl-glucosyl-galactosyl-glucosyl-inner core oligosaccharide lipid A + hydron + UDP(3-) | cytosol | - | GAP | -
__Ecoli_panGEMs__HEPT4: Heptosyltransferase IV (LPS core synthesis) | ADP-L-glycero-beta-D-manno-heptose(2-) + Glucosyl-glucosyl-galactosyl-glucosyl-inner core oligosaccharide lipid A => ADP(3-) + Core oligosaccharide lipid A + hydron | cytosol | - | GAP | -
ATPM:2: ATP maintenance requirement | ATP(4-) + H2O => ADP(3-) + hydron + phosphate | cytosol | - | MKKCJAIF_03325 or MKKCJAIF_02406 | -
__Ecoli_panGEMs__PRAIS: Phosphoribosylaminoimidazole synthase | ATP(4-) + 2-formamido-N(1)-(5-O-phosphonato-beta-D-ribosyl)acetamidine => ADP(3-) + 5-amino-1-(5-phospho-D-ribosyl)imidazole + 2 hydron + phosphate | cytosol | - | MKKCJAIF_00596 | -
__Ecoli_panGEMs__AIRC2: Phosphoribosylaminoimidazole carboxylase | 5-amino-1-(5-phospho-D-ribosyl)imidazole + ATP(4-) + hydrogencarbonate => 5-carboxylatoamino-1-(5-O-phosphonato-D-ribosyl)imidazole(3-) + ADP(3-) + hydron + phosphate | cytosol | - | MKKCJAIF_03214 | -
__Ecoli_panGEMs__PLIPA1E140pp: Phospholipase A1 (phosphatidylethanolamine, n-C14:0) (periplasm) | H2O + Phosphatidylethanolamine (ditetradecanoyl, n-C14:0) => PE(0:0/14:0) + hydron + tetradecanoate | periplasm | - | MKKCJAIF_02025 | -
__Ecoli_panGEMs__PLIPA1E161pp: Phospholipase A1 (phosphatidylethanolamine, n-C16:1) (periplasm) | H2O + Phosphatidylethanolamine (dihexadec-9enoyl, n-C16:1) => 2-Acyl-sn-glycero-3-phosphoethanolamine (n-C16:1) + hydron + palmitoleate | periplasm | - | MKKCJAIF_02025 | -
__Ecoli_panGEMs__LPLIPAL2G161: Lysophospholipase L2 (2-acylglycerophosphoglycerol, n-C16:1) | 2-Acyl-sn-glycero-3-phosphoglycerol (n-C16:1) + H2O => sn-glycero-3-phosphoglycerol(1-) + hydron + palmitoleate | cytosol | - | MKKCJAIF_02029 | -
__Ecoli_panGEMs__LPLIPAL2G181: Lysophospholipase L2 (2-acylglycerophosphoglycerol, n-C18:1) | 2-Acyl-sn-glycero-3-phosphoglycerol (n-C18:1) + H2O => sn-glycero-3-phosphoglycerol(1-) + hydron + oleate | cytosol | - | MKKCJAIF_02029 | -
__Ecoli_panGEMs__LPLIPAL2E141: Lysophospholipase L2 (2-acylglycerophosphoethanolamine, n-C14:1) | 2-Acyl-sn-glycero-3-phosphoethanolamine (n-C14:1) + H2O => glycerophosphatidylethanolamine + hydron + myristoleate | cytosol | - | MKKCJAIF_02029 | -
__Ecoli_panGEMs__LPLIPAL2E161: Lysophospholipase L2 (2-acylglycerophosphoethanolamine, n-C16:1) | 2-Acyl-sn-glycero-3-phosphoethanolamine (n-C16:1) + H2O => glycerophosphatidylethanolamine + hydron + palmitoleate | cytosol | - | MKKCJAIF_02029 | -
__Ecoli_panGEMs__LPLIPAL2E181: Lysophospholipase L2 (2-acylglycerophosphoethanolamine, n-C18:1) | 2-Acyl-sn-glycero-3-phosphoethanolamine (n-C18:1) + H2O => glycerophosphatidylethanolamine + hydron + oleate | cytosol | - | MKKCJAIF_02029 | -
__Ecoli_panGEMs__LPLIPAL2G180: Lysophospholipase L2 (2-acylglycerophosphoglycerol, n-C18:0) | 2-Acyl-sn-glycero-3-phosphoglycerol (n-C18:0) + H2O => sn-glycero-3-phosphoglycerol(1-) + hydron + octadecanoate | cytosol | - | MKKCJAIF_02029 | -
__Ecoli_panGEMs__LPLIPAL2G141: Lysophospholipase L2 (2-acylglycerophosphoglycerol, n-C14:1) | 2-Acyl-sn-glycero-3-phosphoglycerol (n-C14:1) + H2O => sn-glycero-3-phosphoglycerol(1-) + hydron + myristoleate | cytosol | - | MKKCJAIF_02029 | -
__Ecoli_panGEMs__PLIPA1E120pp: Phospholipase A1 (phosphatidylethanolamine, n-C12:0) (periplasm) | H2O + Phosphatidylethanolamine (didodecanoyl, n-C12:0) => 2-Acyl-sn-glycero-3-phosphoethanolamine (n-C12:0) + dodecanoate + hydron | periplasm | - | MKKCJAIF_02025 | -
__Ecoli_panGEMs__ALPATE160pp: Apolipoprotein N-acyltransferase (phosphatidylethanolamine, periplasm) | Applipoprotein + 1,2-dihexadecanoyl-sn-glycero-3-phosphoethanolamine zwitterion => 2-hexadecanoyl-sn-glycero-3-phosphoethanolamine zwitterion + Lipoprotein | periplasm | - | MKKCJAIF_04826 and MKKCJAIF_03331 | -
__Ecoli_panGEMs__PLIPA1E181pp: Phospholipase A1 (phosphatidylethanolamine, n-C18:1) (periplasm) | H2O + Phosphatidylethanolamine (dioctadec-11-enoyl, n-C18:1) => 2-Acyl-sn-glycero-3-phosphoethanolamine (n-C18:1) + hydron + oleate | periplasm | - | MKKCJAIF_02025 | -
__Ecoli_panGEMs__PGPP140pp: Phosphatidylglycerol phosphate phosphatase (periplasm, n-C14:0) | H2O + Phosphatidylglycerophosphate (ditetradecanoyl, n-C14:0) => Phosphatidylglycerol (ditetradecanoyl, n-C14:0) + phosphate | periplasm | - | MKKCJAIF_03102 or MKKCJAIF_04356 | -
__Ecoli_panGEMs__PLIPA1G140pp: Phospholipase A1 (phosphatidylglycerol, n-C14:0) (periplasm) | H2O + Phosphatidylglycerol (ditetradecanoyl, n-C14:0) => 2-Acyl-sn-glycero-3-phosphoglycerol (n-C14:0) + hydron + tetradecanoate | periplasm | - | MKKCJAIF_02025 | -
__Ecoli_panGEMs__PLIPA2G140pp: Phospholipase A2 (phosphatidylglycerol, n-C14:0) (periplasm) | H2O + Phosphatidylglycerol (ditetradecanoyl, n-C14:0) => 1-tetradecanoyl-sn-glycero-3-phospho-(1'-sn-glycerol)(1-) + hydron + tetradecanoate | periplasm | - | MKKCJAIF_02025 | -
__Ecoli_panGEMs__CLPNS140pp: Cardiolipin synthase (periplasmic, n-C14:0) | 2 Phosphatidylglycerol (ditetradecanoyl, n-C14:0) <=> Cardiolipin (tetratetradecanoyl, n-C14:0) + glycerol | periplasm | - | MKKCJAIF_04255 or MKKCJAIF_03509 | -
__Ecoli_panGEMs__CLPNH140pp: Cardiolipin hydrolase (periplasm, n-C14:0) | Cardiolipin (tetratetradecanoyl, n-C14:0) + H2O => hydron + 1,2-dimyrsitoylphosphatidate(2-) + Phosphatidylglycerol (ditetradecanoyl, n-C14:0) | periplasm | - | - | -
__Ecoli_panGEMs__PLIPA2A140pp: Phospholipase A2 (phosphatidate, n-C14:0) (periplasm) | H2O + 1,2-dimyrsitoylphosphatidate(2-) => 1-tetradecanoyl-sn-glycerol 3-phosphate + hydron + tetradecanoate | periplasm | - | MKKCJAIF_02025 | -
__Ecoli_panGEMs__LPLIPAL1A140pp: Lysophospholipase L1 (2-acylglycerophosphotidate, n-C14:0) (periplasm) | 1-tetradecanoyl-sn-glycerol 3-phosphate + H2O => sn-glycerol 3-phosphate(2-) + hydron + tetradecanoate | periplasm | - | MKKCJAIF_03189 | -
__Ecoli_panGEMs__PLIPA1A140pp: Phospholipase A1 (phosphatidate, n-C14:0) (periplasm) | H2O + 1,2-dimyrsitoylphosphatidate(2-) => 2-tetradecanoyl-sn-glycerol 3-phosphate + tetradecanoate | periplasm | - | MKKCJAIF_02025 | -
__Ecoli_panGEMs__CLPNS180pp: Cardiolipin synthase (periplasmic, n-C18:0) | 2 Phosphatidylglycerol (dioctadecanoyl, n-C18:0) <=> Cardiolipin (tetraoctadecanoyl, n-C18:0) + glycerol | periplasm | - | MKKCJAIF_04255 or MKKCJAIF_03509 | -
__Ecoli_panGEMs__CLPNH180pp: Cardiolipin hydrolase (periplasm, n-C18:0) | Cardiolipin (tetraoctadecanoyl, n-C18:0) + H2O => hydron + 1,2-dioctadecanoyl-sn-glycerol 3-phosphate + Phosphatidylglycerol (dioctadecanoyl, n-C18:0) | periplasm | - | - | -
__Ecoli_panGEMs__PAPA180pp: Phosphatidate phosphatase (periplasmic, n-C18:0) | H2O + 1,2-dioctadecanoyl-sn-glycerol 3-phosphate => 1,2-dioctadecanoyl-sn-glycerol + phosphate | periplasm | - | MKKCJAIF_04356 | -
__Ecoli_panGEMs__PLIPA2A180pp: Phospholipase A2 (phosphatidate, n-C18:0) (periplasm) | H2O + 1,2-dioctadecanoyl-sn-glycerol 3-phosphate => 1-stearoyl-sn-glycero-3-phosphate(2-) + hydron + octadecanoate | periplasm | - | MKKCJAIF_02025 | -